blankName (QuantitativeBiology/ai-hackathon-humangem): Beta oxidation of even-chain fatty acids (peroxisomal)
Organism: Homo sapiens
50 reactions and 9 genes.

1. MAR03053
   12,15,18,21-tetracosatetraenoyl-CoA + 11 CoA + 7 FAD + 11 H2O + 11 NAD+ => 12 acetyl-CoA + 7 FADH2 + 11 H+ + 11 NADH  (peroxisome)

2. MAR03054
   (9Z,12Z,15Z,18Z,21Z)-tetracosapentaenoyl-CoA + 11 CoA + 6 FAD + 11 H2O + 11 NAD+ => 12 acetyl-CoA + 6 FADH2 + 11 H+ + 11 NADH  (peroxisome)

3. MAR03055
   (9Z,12Z,15Z,18Z)-tetracosatetraenoyl-CoA + 11 CoA + 11 FAD + 11 H2O + 11 NAD+ => 12 acetyl-CoA + 11 FADH2 + 3 H+ + 11 NADH  (peroxisome)

4. MAR03057, EC 1.3.3.6
   FAD + hexacosanoyl-CoA => (2E)-hexacosenoyl-CoA + FADH2  (peroxisome)
   Genes: ACOX3 or ACOX1
   Evidence: PMID 7876265, 17458872
   MetaNetX MNXR124346

5. MAR03058, EC 4.2.1.17
   (2E)-hexacosenoyl-CoA + H2O => 3-hydroxyhexacosanoyl-CoA  (peroxisome)
   Genes: HADHA and EHHADH and ECI1 and ECI2
   Evidence: PMID 16385454, 8902629, 9089413
   MetaNetX MNXR124345

6. MAR03059, EC 1.1.1.35, 1.1.1.211
   3-hydroxyhexacosanoyl-CoA + NAD+ => 3-oxohexacosanoyl-CoA + H+ + NADH  (peroxisome)
   Genes: ACAA1 and EHHADH and HSD17B4
   Evidence: PMID 16385454, 8902629, 9089413
   MetaNetX MNXR124344

7. MAR03060, EC 2.3.1.16
   3-oxohexacosanoyl-CoA + CoA => acetyl-CoA + tetracosanoyl-CoA  (peroxisome)
   Genes: ACAA1 and MYO5B
   Evidence: PMID 1679347
   MetaNetX MNXR124343

8. MAR03062, EC 1.3.3.6
   FAD + tetracosanoyl-CoA => (2E)-tetracosenoyl-CoA + FADH2  (peroxisome)
   Genes: ACOX3 or ACOX1
   Rhea 40320, 40319

9. MAR03063, EC 4.2.1.17
   (2E)-tetracosenoyl-CoA + H2O => 3-hydroxytetracosanoyl-CoA  (peroxisome)
   Genes: HADHA and EHHADH and ECI1 and ECI2

10. MAR03064, EC 1.1.1.35, 1.1.1.211
   3-hydroxytetracosanoyl-CoA + NAD+ => 3-oxotetracosanoyl-CoA + H+ + NADH  (peroxisome)
   Genes: ACAA1 and EHHADH and HSD17B4

11. MAR03065, EC 2.3.1.16
   3-oxotetracosanoyl-CoA + CoA => acetyl-CoA + docosanoyl-CoA  (peroxisome)
   Genes: ACAA1 and MYO5B

12. MAR03066, EC 1.3.3.6
   docosanoyl-CoA + FAD => (2E)-docosenoyl-CoA + FADH2  (peroxisome)
   Genes: ACOX3 or ACOX1

13. MAR03067, EC 4.2.1.17
   (2E)-docosenoyl-CoA + H2O => 3-hydroxydocosanoyl-CoA  (peroxisome)
   Genes: HADHA and EHHADH and ECI1 and ECI2

14. MAR03068, EC 1.1.1.35, 1.1.1.211
   3-hydroxydocosanoyl-CoA + NAD+ => 3-oxodocosanoyl-CoA + H+ + NADH  (peroxisome)
   Genes: ACAA1 and EHHADH and HSD17B4

15. MAR03069, EC 2.3.1.16
   3-oxodocosanoyl-CoA + CoA => acetyl-CoA + eicosanoyl-CoA  (peroxisome)
   Genes: ACAA1 and MYO5B

16. MAR03070, EC 1.3.3.6
   eicosanoyl-CoA + FAD => (2E)-eicosenoyl-CoA + FADH2  (peroxisome)
   Genes: ACOX3 or ACOX1

17. MAR03071, EC 4.2.1.17
   (2E)-eicosenoyl-CoA + H2O => 3-hydroxyeicosanoyl-CoA  (peroxisome)
   Genes: HADHA and EHHADH and ECI1 and ECI2

18. MAR03072, EC 1.1.1.35, 1.1.1.211
   3-hydroxyeicosanoyl-CoA + NAD+ => 3-oxoeicosanoyl-CoA + H+ + NADH  (peroxisome)
   Genes: ACAA1 and EHHADH and HSD17B4

19. MAR03073, EC 2.3.1.16
   3-oxoeicosanoyl-CoA + CoA => acetyl-CoA + stearoyl-CoA  (peroxisome)
   Genes: ACAA1 and MYO5B

20. MAR03074, EC 1.3.3.6
   FAD + stearoyl-CoA => (2E)-octadecenoyl-CoA + FADH2  (peroxisome)
   Genes: ACOX3 or ACOX1

21. MAR03075, EC 4.2.1.17
   (2E)-octadecenoyl-CoA + H2O => 3-hydroxyoctadecanoyl-CoA  (peroxisome)
   Genes: HADHA and EHHADH and ECI1 and ECI2
   Rhea 35349, 35347; KEGG R07760

22. MAR03076, EC 1.1.1.35, 1.1.1.211
   3-hydroxyoctadecanoyl-CoA + NAD+ => 3-oxooctadecanoyl-CoA + H+ + NADH  (peroxisome)
   Genes: ACAA1 and EHHADH and HSD17B4
   Rhea 35276, 35275

23. MAR03077, EC 2.3.1.16
   3-oxooctadecanoyl-CoA + CoA => acetyl-CoA + palmitoyl-CoA  (peroxisome)
   Genes: ACAA1 and MYO5B

24. MAR03078, EC 1.3.3.6
   FAD + palmitoyl-CoA => (2E)-hexadecenoyl-CoA + FADH2  (peroxisome)
   Genes: ACOX3 or ACOX1
   Evidence: PMID 17603022, 6240978, 7876265
   MetaNetX MNXR95367

25. (S)-3-Hydroxyhexadecanoyl-CoA hydro-lyase (MAR03079), EC 4.2.1.17
   (2E)-hexadecenoyl-CoA + H2O => (S)-3-hydroxyhexadecanoyl-CoA  (peroxisome)
   Genes: HADHA and EHHADH and ECI1 and ECI2
   Evidence: PMID 8012501, 8188243
   Rhea 31163; KEGG R04738; MetaNetX MNXR97892

26. (S)-3-Hydroxyhexadecanoyl-CoA:NAD+ oxidoreductase (MAR03080), EC 1.1.1.35, 1.1.1.211
   (S)-3-hydroxyhexadecanoyl-CoA + NAD+ => 3-oxopalmitoyl-CoA + H+ + NADH  (peroxisome)
   Genes: ACAA1 and EHHADH and HSD17B4
   Evidence: PMID 10231530, 10329704, 1550553, 1651711, 7150615, 8188243, 8687463, 9553139
   Rhea 31159; KEGG R04737; MetaNetX MNXR100548

27. myristoyl-CoA:acetylCoA C-myristoyltransferase (MAR03081), EC 2.3.1.16
   3-oxopalmitoyl-CoA + CoA => acetyl-CoA + myristoyl-CoA  (peroxisome)
   Genes: ACAA1 and MYO5B
   Evidence: PMID 10706581, 1121274, 1679347, 3194209, 6378901, 8241273
   Rhea 18161; KEGG R03991; MetaNetX MNXR95203

28. MAR03082, EC 1.3.3.6
   FAD + myristoyl-CoA => (2E)-tetradecenoyl-CoA + FADH2  (peroxisome)
   Genes: ACOX3 or ACOX1
   Evidence: PMID 17603022, 6240978, 7876265

29. (S)-3-Hydroxytetradecanoyl-CoA hydro-lyase (MAR03083), EC 4.2.1.17
   (2E)-tetradecenoyl-CoA + H2O => (S)-3-hydroxytetradecanoyl-CoA  (peroxisome)
   Genes: HADHA and EHHADH and ECI1 and ECI2
   Evidence: PMID 8012501, 8188243
   Rhea 31171; KEGG R04740; MetaNetX MNXR97891

30. (S)-3-Hydroxytetradecanoyl-CoA:NAD+ oxidoreductase (MAR03084), EC 1.1.1.35, 1.1.1.211
   (S)-3-hydroxytetradecanoyl-CoA + NAD+ => 3-oxotetradecanoyl-CoA + H+ + NADH  (peroxisome)
   Genes: ACAA1 and EHHADH and HSD17B4
   Evidence: PMID 10231530, 10329704, 1550553, 1651711, 7150615, 8188243, 8687463, 9553139
   Rhea 31167; KEGG R04739; MetaNetX MNXR100547

31. Lauroyl-CoA:acetyl-CoA C-acyltransferase (MAR03085), EC 2.3.1.16
   3-oxotetradecanoyl-CoA + CoA => acetyl-CoA + lauroyl-CoA  (peroxisome)
   Genes: ACAA1 and MYO5B
   Evidence: PMID 1121274, 1679347, 3194209, 6378901, 8241273
   Rhea 31091; KEGG R03858; MetaNetX MNXR95201

32. MAR03086, EC 1.3.3.6
   FAD + lauroyl-CoA => (2E)-dodecenoyl-CoA + FADH2  (peroxisome)
   Genes: ACOX3 or ACOX1
   Evidence: PMID 17603022, 6240978, 7876265
   MetaNetX MNXR95365

33. (S)-3-Hydroxydodecanoyl-CoA hydro-lyase (MAR03087), EC 4.2.1.17
   (2E)-dodecenoyl-CoA + H2O => (S)-3-hydroxydodecanoyl-CoA  (peroxisome)
   Genes: HADHA and EHHADH and ECI1 and ECI2
   Evidence: PMID 8012501, 8188243
   Rhea 31075; KEGG R04170; MetaNetX MNXR97890

34. (S)-3-hydroxydodecanoyl-CoA:NAD+ oxidoreductase (MAR03088), EC 1.1.1.35, 1.1.1.211
   (S)-3-hydroxydodecanoyl-CoA + NAD+ => 3-oxododecanoyl-CoA + H+ + NADH  (peroxisome)
   Genes: ACAA1 and EHHADH and HSD17B4
   Evidence: PMID 10231530, 10329704, 1550553, 1651711, 7150615, 8188243, 8687463, 9553139
   Rhea 31179; KEGG R04741; MetaNetX MNXR100546

35. Decanoyl-CoA:acetyl-CoA C-acyltransferase (MAR03089), EC 2.3.1.16
   3-oxododecanoyl-CoA + CoA => acetyl-CoA + decanoyl-CoA  (peroxisome)
   Genes: ACAA1 and MYO5B
   Evidence: PMID 1121274, 1679347, 3194209, 6378901, 8241273
   Rhea 31185, 31183; KEGG R04742; MetaNetX MNXR95199, MNXR95200

36. MAR03090, EC 1.3.3.6
   decanoyl-CoA + FAD => (2E)-decenoyl-CoA + FADH2  (peroxisome)
   Genes: ACOX3 or ACOX1
   Evidence: PMID 17603022, 6240978, 7876265
   Rhea 40180, 40179; MetaNetX MNXR95364

37. (S)-Hydroxydecanoyl-CoA hydro-lyase (MAR03091), EC 4.2.1.17
   (2E)-decenoyl-CoA + H2O => (S)-hydroxydecanoyl-CoA  (peroxisome)
   Genes: HADHA and EHHADH and ECI1 and ECI2
   Evidence: PMID 8012501, 8188243
   Rhea 31191; KEGG R04744; MetaNetX MNXR97889

38. (S)-hydroxydecanoyl-CoA:NAD+ oxidoreductase (MAR03092), EC 1.1.1.35, 1.1.1.211
   (S)-hydroxydecanoyl-CoA + NAD+ => 3-oxodecanoyl-CoA + H+ + NADH  (peroxisome)
   Genes: ACAA1 and EHHADH and HSD17B4
   Evidence: PMID 10231530, 10329704, 1550553, 1651711, 7150615, 8188243, 8687463, 9553139
   Rhea 31187; KEGG R04743; MetaNetX MNXR100545

39. Octanoyl-CoA:acetyl-CoA C-acyltransferase (MAR03093), EC 2.3.1.16
   3-oxodecanoyl-CoA + CoA => acetyl-CoA + octanoyl-CoA  (peroxisome)
   Genes: ACAA1 and MYO5B
   Evidence: PMID 1121274, 1679347, 3194209, 6378901, 8241273
   Rhea 31089, 31087; KEGG R03778; MetaNetX MNXR95198

40. MAR03094, EC 1.3.3.6
   FAD + octanoyl-CoA => (2E)-octenoyl-CoA + FADH2  (peroxisome)
   Genes: ACOX3 or ACOX1
   Evidence: PMID 13295225, 3597357
   Rhea 40176, 40175

41. (S)-Hydroxyoctanoyl-CoA hydro-lyase (MAR03095), EC 4.2.1.17
   (2E)-octenoyl-CoA + H2O => (S)-hydroxyoctanoyl-CoA  (peroxisome)
   Genes: HADHA and EHHADH and ECI1 and ECI2
   Evidence: PMID 8012501, 8188243, 13295248
   Rhea 31199; KEGG R04746

42. (S)-hydroxyoctanoyl-CoA:NAD+ oxidoreductase (MAR03096), EC 1.1.1.35, 1.1.1.211
   (S)-hydroxyoctanoyl-CoA + NAD+ => 3-oxooctanoyl-CoA + H+ + NADH  (peroxisome)
   Genes: ACAA1 and EHHADH and HSD17B4
   Evidence: PMID 10231530, 10329704, 1550553, 1651711, 7150615, 8188243, 8687463, 9553139, 8687463
   Rhea 31195; KEGG R04745

43. Hexanoyl-CoA:acetyl-CoA C-acyltransferase (MAR03097), EC 2.3.1.16
   3-oxooctanoyl-CoA + CoA => acetyl-CoA + hexanoyl-CoA  (peroxisome)
   Genes: ACAA1 and MYO5B
   Evidence: PMID 1121274, 1679347, 3194209, 6378901, 8241273, 1550553
   Rhea 31205, 31203; KEGG R04747

44. MAR03098, EC 1.3.3.6
   FAD + hexanoyl-CoA => (2E)-hexenoyl-CoA + FADH2  (peroxisome)
   Genes: ACOX3 or ACOX1
   Evidence: PMID 13295225, 3597357
   Rhea 40312, 40311

45. (S)-Hydroxyhexanoyl-CoA hydro-lyase (MAR03099), EC 4.2.1.17
   (2E)-hexenoyl-CoA + H2O => (S)-hydroxyhexanoyl-CoA  (peroxisome)
   Genes: HADHA and EHHADH and ECI1 and ECI2
   Evidence: PMID 8012501, 8188243, 13295248
   Rhea 30547; KEGG R04749

46. (S)-hydroxyhexanoyl-CoA:NAD+ oxidoreductase (MAR03100), EC 1.1.1.35, 1.1.1.211
   (S)-hydroxyhexanoyl-CoA + NAD+ => 3-oxohexanoyl-CoA + H+ + NADH  (peroxisome)
   Genes: ACAA1 and EHHADH and HSD17B4
   Evidence: PMID 10231530, 10329704, 1550553, 1651711, 7150615, 8188243, 8687463, 9553139, 8687463
   Rhea 31143; KEGG R04748

47. butanoyl-CoA:acetyl-CoA C-butanoyltransferase (MAR03101), EC 2.3.1.16
   3-oxohexanoyl-CoA + CoA => acetyl-CoA + butyryl-CoA  (peroxisome)
   Genes: ACAA1 and MYO5B
   Evidence: PMID 10806397, 1121274, 1679347, 1735445, 1979337, 2048733, 3194209, 6378901, 8241273, 1550553
   Rhea 31111; KEGG R01177

48. MAR03102, EC 1.3.3.6
   butyryl-CoA + FAD => crotonyl-CoA + FADH2  (peroxisome)
   Genes: ACOX3 or ACOX1
   Evidence: PMID 13295225, 3597357

49. (S)-3-hydroxybutanoyl-CoA hydro-lyase (MAR03103), EC 4.2.1.17
   crotonyl-CoA + H2O => (S)-3-hydroxybutyryl-CoA  (peroxisome)
   Genes: HADHA and EHHADH and ECI1 and ECI2
   Evidence: PMID 1735445, 8012501, 8188243, 13295248
   Rhea 26558; KEGG R03026

50. (S)-3-Hydroxybutanoyl-CoA:NAD+ oxidoreductase (MAR03104), EC 1.1.1.35, 1.1.1.211
   (S)-3-hydroxybutyryl-CoA + NAD+ => acetoacetyl-CoA + H+ + NADH  (peroxisome)
   Genes: ACAA1 and EHHADH and HSD17B4
   Evidence: PMID 10231530, 10329704, 1651711, 1735445, 6773478, 7150615, 8188243, 8687463, 9553139, 8687463, 10231530
   Rhea 30799; KEGG R01975

Genes: ACOX3, ACOX1, HADHA, EHHADH, ECI1, ECI2, ACAA1, HSD17B4, MYO5B